Cardiolipin Biosynthesis CL(i-12:0/i-17:0/i-14:0/a-17:0)[rac] (SMP0456094)

Organism: Homo sapiens
Category: Metabolite Pathway / Metabolic

Reactions among these elements:
1. Dihydroxyacetone phosphate + NADH => Glycerol 3-phosphate + NAD; catalyst: Glycerol-3-phosphate dehydrogenase [NAD(+)], cytoplasmic (GPD1)
2. Isododecanoyl-CoA + Glycerol 3-phosphate => Coenzyme A + LysoPA(i-12:0/0:0); catalyst: Glycerol-3-phosphate acyltransferase (GPAM)
3. LysoPA(i-12:0/0:0) + Isoheptadecanoyl-CoA => PA(i-12:0/i-17:0) + Coenzyme A; catalyst: 1-Acyl-sn-glycerol-3-phosphate acyltransferase epsilon (AGPAT5)
4. Cytidine triphosphate + PA(i-12:0/i-17:0) => Pyrophosphate + CDP-DG(i-12:0/i-17:0); catalyst: Phosphatidate cytidylyltransferase 2 (CDS2)
5. CDP-DG(i-12:0/i-17:0) + Glycerol 3-phosphate => PGP(i-12:0/i-17:0) + Cytidine monophosphate; catalyst: CDP-diacylglycerol--glycerol-3-phosphate 3-phosphatidyltransferase, mitochondrial (PGS1)

Proteins:
Glycerol-3-phosphate dehydrogenase [NAD(+)], cytoplasmic (GPD1, P21695); 1-Acyl-sn-glycerol-3-phosphate acyltransferase epsilon (AGPAT5, Q9NUQ2); Phosphatidate cytidylyltransferase 2 (CDS2, O95674); CDP-diacylglycerol--glycerol-3-phosphate 3-phosphatidyltransferase, mitochondrial (PGS1, Q32NB8); Phosphatidylglycerophosphatase and protein-tyrosine phosphatase 1 (PTPMT1, Q8WUK0); Cardiolipin synthase (CRLS1, Q9UJA2); Glycerol-3-phosphate acyltransferase

Genes in the diagram:
GPAM

Metabolites:
CDP-DG(i-12:0/i-17:0); CDP-DG(i-14:0/a-17:0); Coenzyme A; Cytidine monophosphate; Cytidine triphosphate; Dihydroxyacetone phosphate; Glycerol 3-phosphate; Hydrogen Ion; Isododecanoyl-CoA; Isoheptadecanoyl-CoA; LysoPA(i-12:0/0:0); NAD; NADH; PA(i-12:0/i-17:0); PG(16:0/16:0); PGP(i-12:0/i-17:0); Phosphate; Pyrophosphate; Water

Description:
Cardiolipin (CL) is an important component of the inner mitochondrial membrane where it constitutes about 20% of the total lipid composition. It is essential for the optimal function of numerous enzymes that are involved in mitochondrial energy metabolism (Wikipedia). Cardiolipin biosynthesis occurs mainly in the mitochondria, but there also exists an alternative synthesis route for CDP-diacylglycerol that takes place in the endoplasmic reticulum. This second route may supplement this pathway. All membrane-localized enzymes are coloured dark green in the image. First, dihydroxyacetone phosphate (or glycerone phosphate) from glycolysis is used by the cytosolic enzyme glycerol-3-phosphate dehydrogenase [NAD(+)] to synthesize sn-glycerol 3-phosphate. Second, the mitochondrial outer membrane enzyme glycerol-3-phosphate acyltransferase esterifies an acyl-group to the sn-1 position of sn-glycerol 3-phosphate to form 1-acyl-sn-glycerol 3-phosphate (lysophosphatidic acid or LPA). Third, the enzyme 1-acyl-sn-glycerol-3-phosphate acyltransferase converts LPA into phosphatidic acid (PA or 1,2-diacyl-sn-glycerol 3-phosphate) by esterifying an acyl-group to the sn-2 position of the glycerol backbone. PA is then transferred to the inner mitochondrial membrane to continue cardiolipin synthesis. Fourth, magnesium-dependent phosphatidate cytidylyltransferase catalyzes the conversion of PA into CDP-diacylglycerol. Fifth, CDP-diacylglycerol--glycerol-3-phosphate 3-phosphatidyltransferase synthesizes phosphatidylglycerophosphate (PGP). Sixth, phosphatidylglycerophosphatase and protein-tyrosine phosphatase dephosphorylates PGP to form phosphatidylglycerol (PG). Last, cardiolipin synthase catalyzes the synthesis of cardiolipin by transferring a phosphatidyl group from a second CDP-diacylglycerol to PG. It requires a divalent metal cation cofactor.

References:
PMID 16678169, PMID 21173190, PMID 22409430, PMID 18238778, PMID 16460752, PMID 24549054, PMID 7772607, PMID 14702039, PMID 17974005